Path2Models BMID000000141979: Streptomycin biosynthesis
Organism: Mycoplasma fermentans (strain M64)
1 reaction and 1 gene.
The model assigns no subsystems; reactions are grouped by the KEGG pathway of their KEGG reaction, so a group may be only a fragment of its pathway. Arrows are two-way because the pipeline did not curate directions.

1. ATP:D-glucose 6-phosphotransferase, EC 2.7.1.1, 2.7.1.2
   H(+) + beta-D-glucose 6-phosphate(2-) + ADP <-> ATP + D-glucopyranose  (intracellular)
   Genes: MfeM64YM_1012